A KEGG organism pathway
Organism: Alteromonas sp. OM2203 (Prokaryotes > Bacteria > other Gammaproteobacteria > Alteromonas)
Projected from a reference pathway through KEGG orthologs, so not all of it need apply to this organism.
Only part of this genome's gene assignments is listed here.

Interactions and regulation (reference wiring, genes placed by orthology)
tusA activates tusD.

Genes
mnmA (ACM0P2_09200): tRNA-uridine 2-sulfurtransferase [K00566; EC 2.8.1.13]
thiS (ACM0P2_00710): sulfur carrier protein [K03154]
moaC (ACM0P2_11725): cyclic pyranopterin monophosphate synthase [K03637; EC 4.6.1.17]
moaB (ACM0P2_11730): molybdopterin adenylyltransferase [K03638; EC 2.7.7.75]
moaA (ACM0P2_07030): GTP 3',8-cyclase [K03639; EC 4.1.99.22]
tusA (ACM0P2_19720): tRNA 2-thiouridine synthesizing protein A [K04085; EC 2.8.1.-]
tusD (ACM0P2_10805): tRNA 2-thiouridine synthesizing protein D [K07235; EC 2.8.1.-]

Name of this pathway: Sulfur relay system - Alteromonas sp. OM2203
KEGG pathway altz04122
Class: Genetic Information Processing > Folding, sorting and degradation
